Cardiolipin Biosynthesis CL(12:0/i-16:0/17:0/i-18:0) (SMP0268556)

Organism: Mus musculus
Category: Metabolite Pathway / Metabolic

Summary:
Cardiolipin (CL) is an important component of the inner mitochondrial membrane where it constitutes about 20% of the total lipid composition. It is essential for the optimal function of numerous enzymes that are involved in mitochondrial energy metabolism (Wikipedia). Cardiolipin biosynthesis occurs mainly in the mitochondria, but there also exists an alternative synthesis route for CDP-diacylglycerol that takes place in the endoplasmic reticulum. This second route may supplement this pathway. All membrane-localized enzymes are coloured dark green in the image. First, dihydroxyacetone phosphate (or glycerone phosphate) from glycolysis is used by the cytosolic enzyme glycerol-3-phosphate dehydrogenase [NAD(+)] to synthesize sn-glycerol 3-phosphate. Second, the mitochondrial outer membrane enzyme glycerol-3-phosphate acyltransferase esterifies an acyl-group to the sn-1 position of sn-glycerol 3-phosphate to form 1-acyl-sn-glycerol 3-phosphate (lysophosphatidic acid or LPA). Third, the enzyme 1-acyl-sn-glycerol-3-phosphate acyltransferase converts LPA into phosphatidic acid (PA or 1,2-diacyl-sn-glycerol 3-phosphate) by esterifying an acyl-group to the sn-2 position of the glycerol backbone. PA is then transferred to the inner mitochondrial membrane to continue cardiolipin synthesis. Fourth, magnesium-dependent phosphatidate cytidylyltransferase catalyzes the conversion of PA into CDP-diacylglycerol. Fifth, CDP-diacylglycerol--glycerol-3-phosphate 3-phosphatidyltransferase synthesizes phosphatidylglycerophosphate (PGP). Sixth, phosphatidylglycerophosphatase and protein-tyrosine phosphatase dephosphorylates PGP to form phosphatidylglycerol (PG). Last, cardiolipin synthase catalyzes the synthesis of cardiolipin by transferring a phosphatidyl group from a second CDP-diacylglycerol to PG. It requires a divalent metal cation cofactor.

References:
PMID 3027100, PMID 3755721, PMID 3015943, PMID 1721057, PMID 16682971, PMID 16141072